One subsystem of PC (cumbof/muODE), a genome-scale metabolic model of an organism or community that the file does not name: 6 reactions and 6 genes.

- UDP-N-acetylglucosamine + HMA => UDP-3-O-(beta-hydroxymyristoyl)-N-acetylglucosamine + ACP in the cytosol. (R)-3-Hydroxytetradecanoly-[acyl-carrier-protein]:UDP-N-acetyl-glucosamine 3-O-(3-hydroxytetradecanoyl)transferase (EC 2.3.1.129), encoded by CP102288_1_1541.
- H2O + UDP-3-O-(beta-hydroxymyristoyl)-N-acetylglucosamine <=> Acetate + UDP-3-O-(beta-hydroxymyristoyl)-D-glucosamine in the cytosol. UDP-3-O-[(3R)-3-hydroxymyristoyl]-N-acetylglucosamine amidohydrolase (EC 3.5.1.108), encoded by CP102288_1_1540.
- UDP-3-O-(beta-hydroxymyristoyl)-D-glucosamine + HMA => H+ + UDP-2,3-bis(3-hydroxytetradecanoyl)glucosamine + ACP in the cytosol. (3R)-3-hydroxymyristoyl-[acyl-carrier protein]:UDP-3-O-[(3R)-3-hydroxymyristoyl]-alpha-D-glucosamine N-acetyltransferase (EC 2.3.1.191), encoded by CP102288_1_1539.
- H2O + UDP-2,3-bis(3-hydroxytetradecanoyl)glucosamine => 2 H+ + UMP + Lipid X in the cytosol. UDP-2,3-bis[(3R)-3-hydroxymyristoyl]-alpha-D-glucosamine 2,3-bis[(3R)-3-hydroxymyristoyl]-beta-D-glucosaminyl 1-phosphate phosphohydrolase (EC 3.6.1.54), encoded by CP102288_1_2647.
- UDP-2,3-bis(3-hydroxytetradecanoyl)glucosamine + Lipid X <=> UDP + Lipid A disaccharide in the cytosol. UDP-2,3-bis(3-hydroxytetradecanoyl)glucosamine:2,3-bis-(3-hydroxytetradecanoyl)-alpha-D-glucosaminyl-1-phosphate 2,3-bis(3-hydroxytetradecanoyl)-glucosaminyltransferase (EC 2.4.1.182), encoded by CP102288_1_1615.
- ATP + Lipid A disaccharide => H+ + ADP + Lipid IV(A) in the cytosol. ATP:2,3,2',3'-tetrakis(3-hydroxytetradecanoyl)-D-glucosaminyl-beta-D-1,6-glucosaminyl-alpha-phosphate 4-O'-phosphotransferase (EC 2.7.1.130), encoded by CP102288_1_328.

Subsystem: lipid IVA biosynthesis (H. pylori)